One subsystem of YL31 (AGStecher/OMM12-Resource), a genome-scale metabolic model of Flavonifractor plautii: 4 reactions and 1 gene.

- CDPcholine + 1,2-Diacyl-sn-glycerol => H+ + CMP + Lecithin in the cytosol. CDP-choline:1,2-diacyl-sn-glycerol cholinephosphotransferase (EC 2.7.8.2, 2.7.8.16), encoded by QQR05704_1.
- CDPcholine + 1-Alkyl-2-acetyl-sn-glycerol <=> H+ + CMP + 2-Acetyl-1-alkyl-sn-glycero-3-phosphocholine in the cytosol. CDP-choline:1-alkyl-2-acetylglycerol cholinephosphotransferase (EC 2.7.8.2, 2.7.8.16), encoded by QQR05704_1.
- CMP-2-trimethylaminoethylphosphonate + 1,2-Diacyl-sn-glycerol <=> H+ + CMP + Diacylglyceryl-2-trimethylaminoethylphosphonate in the cytosol. CMP-N-trimethyl-2-aminoethylphosphonate:1,2-diacylglycerol cholinephosphotransferase (EC 2.7.8.2, 2.7.8.16), encoded by QQR05704_1.
- CDPcholine + 1-Alkyl-2-acylglycerol <=> H+ + CMP + 1-Radyl-2-acyl-sn-glycero-3-phosphocholine in the cytosol. rxn07266 (EC 2.7.8.2, 2.7.8.16), encoded by QQR05704_1.

Subsystem: palmitoyl ethanolamide biosynthesis